One subsystem of 2702.154 (emmamglass/Gardnerella_Pangenome), a genome-scale metabolic model of Gardnerella vaginalis: 14 reactions and 14 genes.
The model file names no subsystems; reactions are grouped by the subsystem or pathway that their identifiers have in BiGG, VMH, KEGG or MetaCyc, so a group may be only a fragment of its pathway.
The model names genes by KEGG entries, such as air:NCTC12972_01135. These are probably homologs, not this organism's own genes.

reaction | equation | compartment | EC | gene rule | PMID
chitobiose N-acetylglucosaminohydrolase | Chitobiose + H2O <=> 2 N-Acetyl-beta-D-glucosamine | cytosol | 3.2.1.52 | air:NCTC12972_01135 or vig:BKP57_05100 or acel:acsn021_26320 or gdj:Gdia_1396 | -
[1,4-(N-Acetyl-beta-D-glucosaminyl)]n glycanohydrolase | H2O <=> N-Acetyl-D-glucosaminide | cytosol | 3.2.1.14 | roc:HF520_08005 | -
[1,4-(N-Acetyl-beta-D-glucosaminyl)]n glycanohydrolase | H2O => N-Acetyl-beta-D-glucosamine | cytosol | 3.2.1.14 | roc:HF520_08005 | -
Udp-4-Deoxy-4-Formamido-L-Arabinose:Undecaprenyl-Phosphate 4-Deoxy-4-Formamido-L-Arabinosyltransferase | UDP-L-Ara4FN + H+ + Undecaprenylphosphate <=> Undecaprenyl phosphate alpha-L-Ara4FN + UDP | cytosol | 2.4.2.-, 2.7.8.30 | pmai:CF386_10915 | -
UDP-N-acetylmuramate:NADP+ oxidoreductase | NADP + UDP-MurNAc <=> NADPH + H+ + UDP-N-acetylglucosamine enolpyruvate | cytosol | 1.1.1.158, 1.3.1.98 | gvh:HMPREF9231_0227 | -
UDP-N-acetylmuramate:NADP+ oxidoreductase | UDP-MurNAc + NAD <=> NADH + H+ + UDP-N-acetylglucosamine enolpyruvate | cytosol | 1.1.1.158, 1.3.1.98 | gvh:HMPREF9231_0227 | -
Phosphoglucosamine Mutase | D-Glucosamine phosphate <=> D-Glucosamine1-phosphate | cytosol | 5.4.2.10 | gvg:HMPREF0421_20430 | -
Glucosamine-1-Phosphate N-Acetyltransferase | Acetyl-CoA + D-Glucosamine1-phosphate => CoA + H+ + N-Acetyl-D-glucosamine1-phosphate | cytosol | 2.3.1.157 | gvh:HMPREF9231_0599 | -
Udp-N-Acetylglucosamine Diphosphorylase | N-Acetyl-D-glucosamine1-phosphate + UTP <=> PPi + UDP-N-acetylglucosamine | cytosol | 2.7.7.23 | gvh:HMPREF9231_0599 | -
Phosphoenolpyruvate:Udp-N-Acetyl-D-Glucosamine 1-Carboxyvinyl-Transferase | UDP-N-acetylglucosamine + Phosphoenolpyruvate => UDP-N-acetylglucosamine enolpyruvate + Phosphate | cytosol | 2.5.1.7 | gvh:HMPREF9231_1225 | -
D-Glucosamine-6-Phosphate Aminohydrolase (Ketol Isomerizing) | H2O + D-Glucosamine phosphate <=> NH3 + 6-O-phosphonato-beta-D-fructofuranose | cytosol | 3.5.99.6 | gvh:HMPREF9231_0060 | -
N-Acetyl-D-glucosamine-6-phosphate amidohydrolase | N-Acetyl-D-glucosamine 6-phosphate + H2O <=> Acetate + D-Glucosamine phosphate | cytosol | 3.5.1.25 | gvh:HMPREF9231_0061 | -
Glucosamine-Phosphate N-Acetyltransferase | Acetyl-CoA + D-Glucosamine phosphate => CoA + H+ + N-Acetyl-D-glucosamine 6-phosphate | cytosol | 2.3.1.4 | taa:NMY3_00921 | -
N-Acetyl-D-glucosamine 6-phosphate 2-epimerase | N-Acetyl-D-glucosamine 6-phosphate <=> N-Acetylmannosamine 6-phosphate | cytosol | 5.1.3.9 | gvg:HMPREF0421_20175 | -

Subsystem: Amino sugar and nucleotide sugar metabolism